Mergem of draft translated to metanetx (mergem v1.1.0) (natJimenez/eukaryo_methods): glycine cleavage
Organism: an organism or community that the file does not name
3 reactions and 6 genes.
The model file names no subsystems; reactions are grouped by the subsystem or pathway that their identifiers have in BiGG, VMH, KEGG or MetaCyc, so a group may be only a fragment of its pathway.

reaction | equation | compartment | EC | gene rule | PMID
MNXR115908: glycine decarboxylase | a [glycine-cleavage complex H protein] N6-lipoyl-L-lysine + glycine + H+ <-> a [glycine-cleavage complex H protein] N6-aminomethyldihydrolipoyl-L-lysine + CO2 | cytosol | - | gp_EGV__NINE____SEVEN____THREE____TWO____THREE______FOUR____SIX______ONE__ | -
MNXR115909: aminomethyltransferase | a tetrahydrofolate + a [glycine-cleavage complex H protein] N6-aminomethyldihydrolipoyl-L-lysine <-> a [glycine-cleavage complex H protein] N6-dihydrolipoyl-L-lysine + a 5,10-methylenetetrahydrofolate + ammonium | cytosol | - | gp_EGW__ZERO____EIGHT____NINE____THREE____EIGHT______FOUR____SIX______ONE__ or gp_EGV__NINE____THREE____FIVE____SIX____EIGHT______FOUR____SIX______ONE__ or gp_EGV__NINE____FOUR____ZERO____THREE____ONE______FOUR____SIX______ONE__ | -
MNXR122405: H-Gcv-protein-(dihydrolipoyl)lysine:NAD+ oxidoreductase | a [glycine-cleavage complex H protein] N6-dihydrolipoyl-L-lysine + NAD+ <-> a [glycine-cleavage complex H protein] N6-lipoyl-L-lysine + NADH + H+ | cytosol | - | gp_EGV__NINE____THREE____ONE____TWO____ZERO______FOUR____SIX______ONE__ or gp_EGV__NINE____SIX____FOUR____TWO____THREE______FOUR____SIX______ONE__ | -

Genes: gp_EGV__NINE____SEVEN____THREE____TWO____THREE______FOUR____SIX______ONE__, gp_EGW__ZERO____EIGHT____NINE____THREE____EIGHT______FOUR____SIX______ONE__, gp_EGV__NINE____THREE____FIVE____SIX____EIGHT______FOUR____SIX______ONE__, gp_EGV__NINE____FOUR____ZERO____THREE____ONE______FOUR____SIX______ONE__, gp_EGV__NINE____THREE____ONE____TWO____ZERO______FOUR____SIX______ONE__, gp_EGV__NINE____SIX____FOUR____TWO____THREE______FOUR____SIX______ONE__